Cardiolipin Biosynthesis CL(16:0/23:0/24:0/25:0) (SMP0282628)

Organism: Mus musculus
Category: Metabolite Pathway / Metabolic

Summary
Cardiolipin (CL) is an important component of the inner mitochondrial membrane where it constitutes about 20% of the total lipid composition. It is essential for the optimal function of numerous enzymes that are involved in mitochondrial energy metabolism (Wikipedia). Cardiolipin biosynthesis occurs mainly in the mitochondria, but there also exists an alternative synthesis route for CDP-diacylglycerol that takes place in the endoplasmic reticulum. This second route may supplement this pathway. All membrane-localized enzymes are coloured dark green in the image. First, dihydroxyacetone phosphate (or glycerone phosphate) from glycolysis is used by the cytosolic enzyme glycerol-3-phosphate dehydrogenase [NAD(+)] to synthesize sn-glycerol 3-phosphate. Second, the mitochondrial outer membrane enzyme glycerol-3-phosphate acyltransferase esterifies an acyl-group to the sn-1 position of sn-glycerol 3-phosphate to form 1-acyl-sn-glycerol 3-phosphate (lysophosphatidic acid or LPA). Third, the enzyme 1-acyl-sn-glycerol-3-phosphate acyltransferase converts LPA into phosphatidic acid (PA or 1,2-diacyl-sn-glycerol 3-phosphate) by esterifying an acyl-group to the sn-2 position of the glycerol backbone. PA is then transferred to the inner mitochondrial membrane to continue cardiolipin synthesis. Fourth, magnesium-dependent phosphatidate cytidylyltransferase catalyzes the conversion of PA into CDP-diacylglycerol. Fifth, CDP-diacylglycerol--glycerol-3-phosphate 3-phosphatidyltransferase synthesizes phosphatidylglycerophosphate (PGP). Sixth, phosphatidylglycerophosphatase and protein-tyrosine phosphatase dephosphorylates PGP to form phosphatidylglycerol (PG). Last, cardiolipin synthase catalyzes the synthesis of cardiolipin by transferring a phosphatidyl group from a second CDP-diacylglycerol to PG. It requires a divalent metal cation cofactor.

References
PMID 3027100, PMID 3755721, PMID 3015943, PMID 1721057, PMID 16682971, PMID 16141072